Others in Escherichia coli str K 12 substr W3110
Subsystem of AGORA2 Escherichia coli str K 12 substr W3110, a genome-scale metabolic model of Escherichia coli str K 12 substr W3110, version 2.01. It holds 4 reactions and 4 genes.

1. Carnityl-CoA dehydratse (CRNCDH), EC 4.2.1.149
   L-Carnitinyl-CoA <=> crotonobetainyl-CoA + H2O  (cytosol)
   Genes: Y75_RS00190

2. 2,3-dihydroxybenzoate adenylate synthase (DHBS), EC 2.7.7.58
   2,3-Dihydroxybenzoate + ATP + H+ => (2,3-Dihydroxybenzoyl)adenylate + Diphosphate  (cytosol)
   Genes: Y75_RS03080

3. NADPH protein-disulfide oxidoreductase (PRODTHLOX)
   NADP+ + Protein dithiol <=> H+ + NADPH + Protein disulfide  (cytosol)
   Genes: Y75_RS21590

4. Peptide-methionine thioredoxin-disulfide S-oxidoreductase (TRDOXOX)
   H2O + Peptide-L-methionine + Oxidized thioredoxin <=> Peptide-L-methionine (R)-S-oxide + Reduced thioredoxin  (cytosol)
   Genes: Y75_RS09365

Genes: Y75_RS00190, Y75_RS03080, Y75_RS21590, Y75_RS09365